1952106.0 (lanl/friendlyNets): Reactions with no subsystem (part 2 of 2)
Organism: Lachnospiraceae bacterium UBA5899
235 reactions and 201 genes.

reaction | equation | compartment | EC | gene rule | PMID
guanylate kinase (GMP:dATP) | H+ + dATP + GMP ⇌ GDP + dADP | cytosol | - | MCX4270222.1 | -
isohexadecanoyl-phosphatidylserine decarboxylase | Diisohexadecanoylphosphatidylserine + 2 H+ → Diisohexadecanoylphosphatidylethanolamine + CO2 | cytosol | 4.1.1.65 | MCX4268668.1 | -
RNA transcription | → RNA transcription | cytosol | - | (MCX4269978.1 or MCX4269979.1) and MCX4268178.1 and MCX4269509.1 and (MCX4269946.1 or MCX4270021.1) and MCX4267345.1 and (MCX4269978.1 or MCX4269979.1) and MCX4269129.1 | -
murein D,D-carboxypeptidase (murein5p4p) (periplasm) | two linked disacharide pentapeptide and tetrapeptide murein units (uncrosslinked, middle of chain) + H2O ⇌ D-Alanine + two linked disacharide tetrapeptide murein units (uncrosslinked, middle of chain) | cytosol | 3.4.16.4 | MCX4268214.1 or MCX4269474.1 or MCX4267874.1 or MCX4268154.1 or MCX4267431.1 or MCX4269574.1 | -
murein D,D-carboxypeptidase (murein5px4p) (periplasm) | two disacharide linked murein units, pentapeptide crosslinked tetrapeptide (A2pm->D-ala) (middle of chain) + H2O ⇌ D-Alanine + two disacharide linked murein units, tetrapeptide corsslinked tetrapeptide (A2pm->D-ala) (middle of chain) | cytosol | 3.4.16.4 | MCX4268214.1 or MCX4269474.1 or MCX4267874.1 or MCX4268154.1 or MCX4267431.1 or MCX4269574.1 | -
D-alanine-poly(phosphoribitol) ligase | 45 ATP + 45 D-Alanine + Prenol-45n teichoic acid → 45 PPi + 45 AMP + 90 H+ + Prenol-45n teichoic acid-alanine substituted | cytosol | 6.1.1.13 | - | -
stearoyl-lipoteichoic acid synthesis (n=24), unlinked, D-alanine substituted | 24 ATP + 24 D-Alanine + Stearoyllipoteichoic acid (n=24), linked, unsubstituted → 24 PPi + 24 AMP + 48 H+ + Stearoyllipoteichoic acid (n=24), linked, D-alanine substituted | cytosol | - | - | -
murein D,D-endopeptidase (murein4px4p) (periplasm) | two disacharide linked murein units, tetrapeptide corsslinked tetrapeptide (A2pm->D-ala) (middle of chain) + H2O ⇌ two linked disacharide tetrapeptide murein units (uncrosslinked, middle of chain) | cytosol | - | MCX4268214.1 or MCX4269474.1 or MCX4267874.1 or MCX4268154.1 or MCX4267431.1 or MCX4269574.1 | -
3-hydroxyacyl-[acyl-carrier-protein] dehydratase (n-C18:1) | (R)-3-hydroxy-cis-vacc-11-enoyl-[acyl-carrier protein] ⇌ trans-3-cis-11-vacceoyl-[acyl-carrier protein] + H2O | cytosol | 4.2.1.61 | MCX4268304.1 or MCX4269682.1 or MCX4268300.1 | -
CDP-diacylglycerol synthetase (n-C12:0) | 1,2-didodecanoyl-sn-glycerol 3-phosphate + CTP → CDP-1,2-didodecanoylglycerol + PPi + H+ | cytosol | 2.7.7.41 | MCX4269400.1 | -
7-methyl-3-oxo-octanoyl-ACP:NADP+ oxidoreductase | 7-methyl-3-oxo-octanoyl-ACP + NADPH + H+ ⇌ NADP + 7-methyl-3-hydroxy-octanoyl-ACP | cytosol | 1.1.1.0 | MCX4268308.1 or MCX4270073.1 or MCX4268311.1 | -
7-methyl-3-hydroxy-octanoyl-ACP hydro-lyase | 7-methyl-3-hydroxy-octanoyl-ACP ⇌ 7-methyl-trans-oct-2-enoyl-ACP + H2O | cytosol | 4.2.1.0 | MCX4268304.1 or MCX4269682.1 or MCX4268300.1 | -
aminopeptidase | Ala-Leu + H2O → L-Alanine + L-Leucine | cytosol | 3.4.13.18 | MCX4267338.1 or MCX4268459.1 | -
isotetradecanoyl-lipoteichoic acid synthesis (n=24), linked, unsubstituted | Diglucosyl-1,2 diisotetradecanoylglycerol + 24 CDPglycerol ⇌ Isotetradecanoyllipoteichoic acid (n=24), linked, unsubstituted + 24 CMP + 24 H+ | cytosol | 2.7.8.12 | MCX4267487.1 | -
Phosphatidylserine decarboxylase (n-C12:0) | phosphatidylserine didodecanoyl + 2 H+ → phosphatidylethanolamine didodecanoyl + CO2 | cytosol | 4.1.1.65 | MCX4268668.1 | -
FACOAL170(anteiso) | fa12 + ATP + CoA → fa12coa + PPi + AMP | cytosol | 6.2.1.3 | MCX4267972.1 or MCX4267522.1 or MCX4270064.1 or MCX4268298.1 | -
Protein biosynthesis | → Protein biosynthesis | cytosol | - | (MCX4270437.1 and MCX4269643.1 and MCX4269292.1 and MCX4270523.1 and MCX4267184.1 and MCX4267319.1 and MCX4267841.1 and MCX4267334.1 and MCX4267332.1 and MCX4267382.1 and MCX4268252.1 and MCX4267329.1 and MCX4269751.1 and (MCX4270082.1 or MCX4267151.1) and MCX4267342.1 and MCX4269622.1 and (MCX4270149.1 or MCX4270438.1) and MCX4267323.1 and MCX4269512.1 and MCX4269750.1 and (MCX4270621.1 or MCX4267320.1) and MCX4267315.1 and MCX4270151.1 and MCX4269621.1 and MCX4267316.1 and MCX4269730.1 and MCX4269319.1 and MCX4268800.1 and MCX4267326.1 and MCX4270152.1 and MCX4268179.1 and MCX4268869.1 and MCX4269754.1 and MCX4267318.1 and MCX4270150.1 and MCX4267328.1 and MCX4270307.1 and MCX4267335.1 and MCX4268418.1 and MCX4267317.1 and MCX4270095.1 and MCX4267292.1 and MCX4268253.1 and MCX4267322.1 and MCX4269115.1 and MCX4268267.1 and MCX4267325.1 and MCX4268403.1 and MCX4267296.1 and MCX4267331.1 and MCX4269250.1 and MCX4267330.1 and MCX4267341.1 and MCX4267776.1 and MCX4268538.1 and MCX4268051.1 and MCX4267333.1 and MCX4267346.1 and MCX4267344.1 and MCX4267045.1 and MCX4268984.1 and MCX4267648.1 and MCX4267777.1 and MCX4268537.1 and MCX4267343.1 and (MCX4270622.1 or MCX4267321.1) and MCX4267956.1 and MCX4267324.1 and MCX4267839.1 and MCX4267327.1) or MCX4267185.1 or MCX4267365.1 or MCX4267295.1 | -
14-methyl-3-oxo-pentadecanoyl-ACP:NADP+ oxidoreductase | 14-methyl-3-oxo-pentadecanoyl-ACP + NADPH + H+ ⇌ 14-methyl-3-hydroxy-pentadecanoyl-ACP + NADP | cytosol | 1.1.1.0 | MCX4268308.1 or MCX4270073.1 or MCX4268311.1 | -
anteisopentadecanoyl-phosphatidylserine decarboxylase | Dianteisopentadecanoylphosphatidylserine + 2 H+ → Dianteisopentadecanoylphosphatidylethanolamine + CO2 | cytosol | 4.1.1.65 | MCX4268668.1 | -
dTDP-6-deoxy-L-mannose:NADP+ 4-oxidoreductase | GDP-L-rhamnose + NADP ⇌ GDP-4-oxo-L-rhamnose + NADPH + H+ | cytosol | 1.1.1.133 | MCX4267479.1 or MCX4268755.1 | -
6-methyl-3-oxo-octanoyl-ACP:NADP+ oxidoreductase | 6-methyl-3-oxo-octanoyl-ACP + NADPH + H+ ⇌ NADP + 6-methyl-3-hydroxy-octanoyl-ACP | cytosol | 1.1.1.0 | MCX4268308.1 or MCX4270073.1 or MCX4268311.1 | -
6-methyl-3-hydroxy-octanoyl-ACP hydro-lyase | 6-methyl-3-hydroxy-octanoyl-ACP ⇌ 6-methyl-trans-oct-2-enoyl-ACP + H2O | cytosol | 4.2.1.0 | MCX4268304.1 or MCX4269682.1 or MCX4268300.1 | -
Phosphatidylserine decarboxylase (n-C16:1) | phosphatidylserine dihexadec-9-enoyl + 2 H+ → phosphatidylethanolamine dihexadec-9enoyl + CO2 | cytosol | 4.1.1.65 | MCX4268668.1 | -
CDP-diacylglycerol synthetase (n-C16:1) | 1,2-dihexadec-9-enoyl-sn-glycerol 3-phosphate + CTP → CDP-1,2-dihexadec-9-enoylglycerol + PPi + H+ | cytosol | 2.7.7.41 | MCX4269400.1 | -
anteisopentadecanoyl-phosphatidate cytidylyltransferase | 1,2-dianteisopentadecanoyl-sn-glycerol 3-phosphate + CTP → PPi + H+ + CDP-1,2-dianteisopentadecanoylglycerol | cytosol | 2.7.7.41 | MCX4269400.1 | -
N-Acetyl-D-glucosamine(anhydrous)N-Acetylmuramyl-tripeptide amidase | N-Acetyl-D-glucosamine(anhydrous)N-Acetylmuramyl-tripeptide + H2O ⇌ L-alanine-D-glutamate-meso-2,6-diaminoheptanedioate + N-Acetyl-D-glucosamine(anhydrous)N-Acetylmuramic acid | cytosol | - | MCX4268652.1 or MCX4269094.1 or MCX4267570.1 or MCX4268626.1 or MCX4268532.1 | -
anhydrous-N-Acetylmuramyl-tripeptide amidase | 1,6-anhydrous-N-Acetylmuramyl-tripeptide + H2O ⇌ 1,6-anhydrous-N-Acetylmuramate + L-alanine-D-glutamate-meso-2,6-diaminoheptanedioate | cytosol | - | MCX4268652.1 or MCX4269094.1 or MCX4267570.1 or MCX4268626.1 or MCX4268532.1 | -
anhydrous-N-Acetylmuramyl-tetrapeptide amidase | 1,6-anhydrous-N-Acetylmuramyl-tetrapeptide + H2O ⇌ L-alanine-D-glutamate-meso-2,6-diaminoheptanedioate-D-alanine + 1,6-anhydrous-N-Acetylmuramate | cytosol | - | MCX4268652.1 or MCX4269094.1 or MCX4267570.1 or MCX4268626.1 or MCX4268532.1 | -
N-Acetyl-D-glucosamine(anhydrous)N-Acetylmuramyl-tetrapeptide amidase | N-Acetyl-D-glucosamine(anhydrous)N-Acetylmuramyl-tetrapeptide + H2O ⇌ L-alanine-D-glutamate-meso-2,6-diaminoheptanedioate-D-alanine + N-Acetyl-D-glucosamine(anhydrous)N-Acetylmuramic acid | cytosol | - | MCX4268652.1 or MCX4269094.1 or MCX4267570.1 or MCX4268626.1 or MCX4268532.1 | -
12-methyl-3-oxo-tetra-decanoyl-ACP:NADP+ oxidoreductase | 12-methyl-3-oxo-tetra-decanoyl-ACP + NADPH + H+ ⇌ NADP + 12-methyl-3-hydroxy-tetra-decanoyl-ACP | cytosol | 1.1.1.0 | MCX4268308.1 or MCX4270073.1 or MCX4268311.1 | -
12-methyl-3-hydroxy-tetra-decanoyl-ACP hydro-lyase | 12-methyl-3-hydroxy-tetra-decanoyl-ACP ⇌ 12-methyl-trans-tetra-dec-2-enoyl-ACP + H2O | cytosol | 4.2.1.0 | MCX4268304.1 or MCX4269682.1 or MCX4268300.1 | -
Lysophospholipase L2 (2-acylglycerophosphoglycerol, n-C14:1) | 2-Acyl-sn-glycero-3-phosphoglycerol tetradec-7-enoyl + H2O → H+ + Glycerophosphoglycerol + tetradecenoate | cytosol | 3.1.1.5 | MCX4268837.1 | -
14-methyl-3-oxo-hexa-decanoyl-ACP:NADP+ oxidoreductase | 14-methyl-3-oxo-hexa-decanoyl-ACP + NADPH + H+ ⇌ 14-methyl-3-hydroxy-hexa-decanoyl-ACP + NADP | cytosol | 1.1.1.0 | MCX4268308.1 or MCX4270073.1 or MCX4268311.1 | -
1-Deoxy-D-xylulose kinase | 1-Deoxy-D-xylulose + ATP → ADP + H+ + 1-deoxy-D-xylulose5-phosphate | cytosol | 2.7.1.- | MCX4267747.1 | -
11-methyl-3-oxo-dodecanoyl-ACP:NADP+ oxidoreductase | 11-methyl-3-oxo-dodecanoyl-ACP + NADPH + H+ ⇌ 11-methyl-3-hydroxy-dodecanoyl-ACP + NADP | cytosol | 1.1.1.0 | MCX4268308.1 or MCX4270073.1 or MCX4268311.1 | -
isopentadecanoyl-phosphatidylserine decarboxylase | Diisopentadecanoylphosphatidylserine + 2 H+ → Diisopentadecanoylphosphatidylethanolamine + CO2 | cytosol | 4.1.1.65 | MCX4268668.1 | -
15-methyl-3-oxo-hexa-decanoyl-ACP:NADP+ oxidoreductase | 15-methyl-3-oxo-hexa-decanoyl-ACP + NADPH + H+ ⇌ 15-methyl-3-hydroxy-hexa-decanoyl-ACP + NADP | cytosol | 1.1.1.0 | MCX4268308.1 or MCX4270073.1 or MCX4268311.1 | -
ATP:D-fructose 6-phosphotransferase | D-Fructose + ATP → ADP + H+ + D-fructose-6-phosphate | cytosol | 2.7.1.1, 2.7.1.4 | MCX4267197.1 | -
D-mannose-6-phosphate aldose-ketose-isomerase | D-mannose-6-phosphate ⇌ D-fructose-6-phosphate | cytosol | 5.3.1.8 | MCX4269789.1 or MCX4268124.1 | -
D-glucose-6-phosphate aldose-ketose-isomerase | D-glucose-6-phosphate ⇌ D-fructose-6-phosphate | cytosol | 5.3.1.9 | MCX4267718.1 | -
Arbutin 6-phosphate glucohydrolase | H2O + Arbutin-6P ⇌ D-glucose-6-phosphate + Quinol | cytosol | 3.2.1.86 | MCX4267593.1 or MCX4270158.1 or MCX4267838.1 or MCX4269603.1 | -
1-octadec-7-enoyl-sn-glycerol 3-phosphate O-acyltransferase (n-C18:1) | Octadecenoyl-ACP + H+ + 1-octadec-11-enoyl-sn-glycerol 3-phosphate → 1,2-dioctadec-11-enoyl-sn-glycerol 3-phosphate + ACP | cytosol | 2.3.1.51 | MCX4269497.1 | -
CDP-diacylglycerol synthetase (n-C18:1) | CTP + 1,2-dioctadec-11-enoyl-sn-glycerol 3-phosphate → PPi + H+ + CDP-1,2-dioctadec-11-enoylglycerol | cytosol | 2.7.7.41 | MCX4269400.1 | -
6-phospho-beta-glucosidase | H2O + Salicin-6P → D-glucose-6-phosphate + Saligenin | cytosol | - | MCX4267593.1 or MCX4270158.1 or MCX4267838.1 or MCX4269603.1 | -
anteisoheptadecanoyl-phosphatidate cytidylyltransferase | 1,2-dianteisoheptadecanoyl-sn-glycerol 3-phosphate + CTP → CDP-1,2-dianteisoheptadecanoylglycerol + PPi + H+ | cytosol | 2.7.7.41 | MCX4269400.1 | -
3-hydroxyacyl-[acyl-carrier-protein] dehydratase (n-C18:0) | R-3-Hydroxyoctadecanoyl-acyl-carrierprotein- ⇌ trans-octadec-2-enoyl-[acyl-carrier protein] + H2O | cytosol | 4.2.1.61 | MCX4268304.1 or MCX4269682.1 or MCX4268300.1 | -
Phosphatidylserine decarboxylase (n-C16:0) | phosphatidylserine dihexadecanoyl + 2 H+ → phosphatidylethanolamine dihexadecanoyl + CO2 | cytosol | 4.1.1.65 | MCX4268668.1 | -
3-Oxooctodecanoyl-ACP:malonyl-[acyl-carrier-protein] C-acyltransferase (decarboxylating) | hexadecanoyl-acp + Malonyl-acyl-carrierprotein- → CO2 + ACP + 3-Oxooctodecanoyl-ACP | cytosol | 2.3.1.0 | MCX4269684.1 | -
3-Hydroxyoctodecanoyl-ACP:NADP+ oxidoreductase | 3-Oxooctodecanoyl-ACP + NADPH + H+ ⇌ 3-Hydroxyoctodecanoyl-ACP + NADP | cytosol | 1.1.1.0 | MCX4269685.1 or MCX4267575.1 or MCX4268308.1 or MCX4270073.1 or MCX4268311.1 | -
trans-Octodec-2-enoyl-ACP hydro-lyase | 3-Hydroxyoctodecanoyl-ACP ⇌ trans-Octodec-2-enoyl-ACP + H2O | cytosol | 4.2.1.0 | MCX4268304.1 or MCX4269682.1 or MCX4268300.1 | -
anteisopentadecanoyl-lipoteichoic acid synthesis (n=24), linked, unsubstituted | Diglucosyl-1,2 dianteisopentadecanoylglycerol + 24 CDPglycerol ⇌ Anteisopentadecanoyllipoteichoic acid (n=24), linked, unsubstituted + 24 CMP + 24 H+ | cytosol | 2.7.8.12 | MCX4267487.1 | -
9-methyl-3-oxo-decanoyl-ACP:NADP+ oxidoreductase | 9-methyl-3-oxo-decanoyl-ACP + NADPH + H+ ⇌ 9-methyl-3-hydroxy-decanoyl-ACP + NADP | cytosol | 1.1.1.0 | MCX4268308.1 or MCX4270073.1 or MCX4268311.1 | -
9-methyl-3-hydroxy-decanoyl-ACP hydro-lyase | 9-methyl-3-hydroxy-decanoyl-ACP ⇌ 9-methyl-trans-dec-2-enoyl-ACP + H2O | cytosol | 4.2.1.0 | MCX4268304.1 or MCX4269682.1 or MCX4268300.1 | -
anteisoheptadecanoyl-lipoteichoic acid synthesis (n=24), linked, unsubstituted | Diglucosyl-1,2 dianteisoheptadecanoylglycerol + 24 CDPglycerol ⇌ Anteisoheptadecanoyllipoteichoic acid (n=24), linked, unsubstituted + 24 CMP + 24 H+ | cytosol | 2.7.8.12 | MCX4267487.1 | -
Lysophospholipase L2 (2-acylglycerophosphoethanolamine, n-C14:1) | 2-Acyl-sn-glycero-3-phosphoethanolamine tetradec-7-enoyl + H2O → H+ + Glycerophosphoethanolamine + tetradecenoate | cytosol | 3.1.1.5 | MCX4268837.1 | -
isotetradecanoyl-phosphatidylserine decarboxylase | Diisotetradecanoylphosphatidylserine + 2 H+ → Diisotetradecanoylphosphatidylethanolamine + CO2 | cytosol | 4.1.1.65 | MCX4268668.1 | -
FACOAL140(ISO) | fa1 + ATP + CoA → fa1coa + PPi + AMP | cytosol | 6.2.1.3 | MCX4267972.1 or MCX4267522.1 or MCX4270064.1 or MCX4268298.1 | -
CDP-diacylglycerol synthetase (n-C16:0) | 1,2-dihexadecanoyl-sn-glycerol 3-phosphate + CTP → PPi + H+ + CDP-1,2-dihexadecanoylglycerol | cytosol | 2.7.7.41 | MCX4269400.1 | -
PPTT | Isopentenyldiphosphate + pendp → PPi + H+ + all-trans-Hexaprenyl diphosphate | cytosol | 2.5.1.-, 2.5.1.33 | MCX4268059.1 | -
trans-hexaprenyltranstransferase | Isopentenyldiphosphate + all-trans-Hexaprenyl diphosphate → all-trans-Heptaprenyl diphosphate + PPi + H+ | cytosol | 2.5.1.-, 2.5.1.30 | MCX4268059.1 | -
rxn12008 | Isopentenyldiphosphate + all-trans-Heptaprenyl diphosphate → Farnesylfarnesylgeraniol + PPi + H+ | cytosol | 2.5.1.- | - | -
Glycerone phosphate phosphohydrolase (alkaline optimum) | H2O + Glycerone-phosphate → Phosphate + Glycerone | cytosol | 3.1.3.1, 3.1.3.2 | MCX4268763.1 | -
FACOAL170(ISO) | fa11 + ATP + CoA → fa11coa + PPi + AMP | cytosol | 6.2.1.3 | MCX4267972.1 or MCX4267522.1 or MCX4270064.1 or MCX4268298.1 | -
isopentadecanoyl-lipoteichoic acid synthesis (n=24), linked, unsubstituted | Diglucosyl-1,2 diisopentadecanoylglycerol + 24 CDPglycerol ⇌ Isopentadecanoyllipoteichoic acid (n=24), linked, unsubstituted + 24 CMP + 24 H+ | cytosol | 2.7.8.12 | MCX4267487.1 | -
anteisoheptadecanoyl-phosphatidylserine decarboxylase | Dianteisoheptadecanoylphosphatidylserine + 2 H+ → Dianteisoheptadecanoylphosphatidylethanolamine + CO2 | cytosol | 4.1.1.65 | MCX4268668.1 | -
Lysophospholipase L1 (2-acylglycerophosphoethanolamine, n-C18:0) (periplasm) | H2O + H+ + L-2-Lysophosphatidylethanolamine → Glycerophosphoethanolamine + ocdca | cytosol | 3.1.1.5 | MCX4268837.1 | -
FACOAL150(ISO) | fa3 + ATP + CoA → fa3coa + PPi + AMP | cytosol | 6.2.1.3 | MCX4267972.1 or MCX4267522.1 or MCX4270064.1 or MCX4268298.1 | -
isopentadecanoyl-phosphatidate cytidylyltransferase | 1,2-diisopentadecanoyl-sn-glycerol 3-phosphate + CTP → PPi + H+ + CDP-1,2-diisopentadecanoylglycerol | cytosol | 2.7.7.41 | MCX4269400.1 | -
Phosphatidylserine decarboxylase (n-C14:1) | phosphatidylserine ditetradec-7-enoyl + 2 H+ → phosphatidylethanolamine ditetradec-7-enoyl + CO2 | cytosol | 4.1.1.65 | MCX4268668.1 | -
Lysophospholipase L2 (2-acylglycerophosphotidate, n-C14:1) | 2-tetradec-7-enoyl-sn-glycerol 3-phosphate + H2O → 2 H+ + Glycerol-3-phosphate + tetradecenoate | cytosol | 3.1.1.5 | MCX4268837.1 | -
murein D,D-endopeptidase (murein4px4px4p) (periplasm) | three disacharide linked murein units (tetrapeptide crosslinked tetrapeptide (A2pm->D-ala) & tetrapeptide corsslinked tetrapeptide (A2pm->D-ala)) (middle of chain) + H2O ⇌ three disacharide linked murein units (tetrapeptide crosslinked tetrapeptide (A2pm->D-ala), one uncrosslinked tetrapaptide) (middle of chain) | cytosol | - | MCX4268214.1 or MCX4269474.1 or MCX4267874.1 or MCX4268154.1 or MCX4267431.1 or MCX4269574.1 | -
6-methyl-3-oxo-heptanoyl-ACP:NADP+ oxidoreductase | 6-methyl-3-oxo-heptanoyl-ACP + NADPH + H+ ⇌ 6-methyl-3-hydroxy-heptanoyl-ACP + NADP | cytosol | 1.1.1.0 | MCX4268308.1 or MCX4270073.1 or MCX4268311.1 | -
6-phospho-beta-D-glucosyl-(1->4)-D-glucose 6-phosphoglucohydrolase | cellobiose 6-phoshate + H2O → D-Glucose + D-glucose-6-phosphate | cytosol | 3.2.1.86 | MCX4267593.1 or MCX4270158.1 or MCX4267838.1 or MCX4269603.1 | -
myristoyl-lipoteichoic acid synthesis (n=24), linked, unsubstituted | Diglucosyl-1,2 dimyristoylglycerol + 24 CDPglycerol ⇌ Myristoyllipoteichoic acid (n=24), linked, unsubstituted + 24 CMP + 24 H+ | cytosol | 2.7.8.12 | MCX4267487.1 | -
Undecaprenyl-diphospho-N-acetylmuramoyl-(N-acetylglucosamine)- | ATP + NH3 + Undecaprenyl-diphospho-N-acetylmuramoyl--N-acetylglucosamine-L-ala-D-glu-meso-2-6-diaminopimeloyl-D-ala-D-ala → Undecaprenyl-diphospho-N-acetylmuramoyl-(N-acetylglucosamine)-L-alanyl-D-glutaminyl-meso-2,6-diaminopimeloyl-D-alanyl-D-alanine + ADP + Phosphate + H+ | cytosol | 6.3.1.2 | MCX4268760.1 | -
Phosphatidylserine decarboxylase (n-C18:1) | phosphatidylserine dioctadec-11-enoyl + 2 H+ → phosphatidylethanolamine dioctadec-11-enoyl + CO2 | cytosol | 4.1.1.65 | MCX4268668.1 | -
CDP-glycerol:poly(glycerophosphate) glycerophosphotransferase | N-Acetyl-beta-D-mannosaminyl-1,4-N-acetyl-D- glucosaminyldiphosphoundecaprenol + 45 CDPglycerol ⇌ 45 CMP + 45 H+ + Prenol-45n teichoic acid | cytosol | 2.7.8.12 | MCX4267487.1 | -
Poly(glycerol-phosphate) alpha-glucosyltransferase | 45 UDP-glucose + Prenol-45n teichoic acid → 45 UDP + Prenol-45n teichoic acid-glucose substituted | cytosol | 2.4.1.52 | - | -
adenylate kinase (Inorganic triphosphate) | Triphosphate + AMP ⇌ ADP + PPi | cytosol | - | MCX4267337.1 | -
isoheptadecanoyl-phosphatidylserine decarboxylase | Diisoheptadecanoylphosphatidylserine + 2 H+ → Diisoheptadecanoylphosphatidylethanolamine + CO2 | cytosol | 4.1.1.65 | MCX4268668.1 | -
Maltodextrin phosphorylase (maltohexaose) | Phosphate + Maltohexaose ⇌ Glucose-1-phosphate + Maltopentaose | cytosol | - | MCX4270305.1 | -
Maltodextrin phosphorylase (maltopentaose) | Maltopentaose + Phosphate ⇌ Glucose-1-phosphate + Maltotetraose | cytosol | - | MCX4270305.1 | -
1,4-alpha-glucan-branching enzyme | Phosphate + Glycogen ⇌ Glucose-1-phosphate + glycogen(n-1) | cytosol | - | MCX4270305.1 | -
glycogen synthase (ADPGlc) | glycogen(n-1) + ADPglucose ⇌ Glycogen + ADP | cytosol | 2.4.1.21 | MCX4269182.1 | -
3-hydroxyacyl-[acyl-carrier-protein] dehydratase (n-C14:1) | (R)-3-hydroxy-cis-myristol-7-eoyl-[acyl-carrier protein] ⇌ trans-3-cis-7-myristoleoyl-[acyl-carrier protein] + H2O | cytosol | 4.2.1.61 | MCX4268304.1 or MCX4269682.1 or MCX4268300.1 | -
8-methyl-3-oxo-decanoyl-ACP:NADP+ oxidoreductase | 8-methyl-3-oxo-decanoyl-ACP + NADPH + H+ ⇌ 8-methyl-3-hydroxy-decanoyl-ACP + NADP | cytosol | 1.1.1.0 | MCX4268308.1 or MCX4270073.1 or MCX4268311.1 | -
palmitoyl-lipoteichoic acid synthesis (n=24), linked, unsubstituted | Diglucosyl-1,2 dipalmitoylglycerol + 24 CDPglycerol ⇌ Palmitoyllipoteichoic acid (n=24), linked, unsubstituted + 24 CMP + 24 H+ | cytosol | 2.7.8.12 | MCX4267487.1 | -
Acetamide amidohydrolase | Acetamide + H2O → NH3 + Acetate | cytosol | 3.5.1.4 | MCX4270041.1 | -
4-methyl-3-oxo-hexanoyl-ACP:NADP+ oxidoreductase | 4-methyl-3-oxo-hexanoyl-ACP + NADPH + H+ ⇌ 4-methyl-3-hydroxy-hexanoyl-ACP + NADP | cytosol | 1.1.1.0 | MCX4268308.1 or MCX4270073.1 or MCX4268311.1 | -
Cystathionine L-homocysteine-lyase (deaminating) | Cystathionine + H2O → NH3 + Pyruvate + Homocysteine | cytosol | 4.4.1.8 | MCX4270296.1 | -
4-amino-2-methyl-5-phosphomethylpyrimidine synthetase | H2O + NAD + AIR ⇌ NADH + 2 Formate + 4 H+ + 4-Amino-5-phosphomethyl-2-methylpyrimidine | cytosol | - | MCX4270489.1 | -
isoheptadecanoyl-phosphatidate cytidylyltransferase | 1,2-diisoheptadecanoyl-sn-glycerol 3-phosphate + CTP → PPi + H+ + CDP-1,2-diisoheptadecanoylglycerol | cytosol | 2.7.7.41 | MCX4269400.1 | -
10-methyl-3-oxo-dodecanoyl-ACP:NADP+ oxidoreductase | 10-methyl-3-oxo-dodecanoyl-ACP + NADPH + H+ ⇌ 10-methyl-3-hydroxy-dodecanoyl-ACP + NADP | cytosol | 1.1.1.0 | MCX4268308.1 or MCX4270073.1 or MCX4268311.1 | -
12-methyl-3-oxo-tridecanoyl-ACP:NADP+ oxidoreductase | 12-methyl-3-oxo-tridecanoyl-ACP + NADPH + H+ ⇌ 12-methyl-3-hydroxy-tridecanoyl-ACP + NADP | cytosol | 1.1.1.0 | MCX4268308.1 or MCX4270073.1 or MCX4268311.1 | -
(S)-2-Aceto-2-hydroxybutanoate pyruvate-lyase (carboxylating) | 2-Oxobutyrate + 2-Hydroxyethyl-ThPP ⇌ TPP + 2-Aceto-2-hydroxybutanoate | cytosol | 2.2.1.6 | (MCX4269847.1 or MCX4268681.1) and (MCX4269943.1 or MCX4268680.1) | -
rxn04132 | 5-Hydroxyisourate + H2O → CO2 + H+ + (R)-Allantoin | cytosol | - | - | -
rxn04133 | H2O + 5-Hydroxyisourate → CO2 + H+ + Allantoin | cytosol | - | - | -
RXN-13329 | NH3 + Glyoxalate → Iminoglycine + H2O | cytosol | - | - | -
O-Succinylbenzoyl-CoA 1,4-dihydroxy-2-naphthoate-lyase | Succinylbenzoyl-CoA → CoA + 1-4-Dihydroxy-2-naphthoate | cytosol | 4.1.3.36 | - | -
TECA4S | 30 UDP-N-acetyl-D-galactosamine + H2O + 30 UDP-glucose → 30 UDP + 30 H+ + 30 UMP + tcam | cytosol | - | - | -
nitrite Reductase (Ubiquinole-8, periplasm) | 2 H2O + NH3 + 3 Ubiquinone-8 → 2 H+ + Nitrite + 3 Ubiquinol-8 | cytosol | - | - | -
stearoyl-UDP-glucosyltransferase (monoglucosyl) | 1,2-Diacyl-sn-glycerol dioctadecanoyl + UDP-glucose → Monoglucosyl-1,2 distearoylglycerol + UDP | cytosol | - | - | -
stearoyl-UDP-glucosyltransferase (diglucosyl) | UDP-glucose + Monoglucosyl-1,2 distearoylglycerol → UDP + Diglucosyl-1,2 distearoylglycerol | cytosol | - | - | -
stearoyl-lipoteichoic acid synthesis (n=24), linked, unsubstituted | Diglucosyl-1,2 distearoylglycerol + 24 CDPglycerol ⇌ Stearoyllipoteichoic acid (n=24), linked, unsubstituted + 24 CMP + 24 H+ | cytosol | 2.7.8.12 | MCX4267487.1 | -
stearoyl-lipoteichoic acid synthesis (n=24), linked, N-acetylglucosamine substituted | 24 UDP-N-acetylglucosamine + Stearoyllipoteichoic acid (n=24), linked, unsubstituted → 24 UDP + Stearoyllipoteichoic acid (n=24), linked, N-acetyl-D-glucosamine | cytosol | 2.7.8.- | - | -
stearoyl-lipoteichoic acid synthesis (n=24), linked, glucose substituted | 24 UDP-glucose + Stearoyllipoteichoic acid (n=24), linked, unsubstituted → 24 UDP + Stearoyllipoteichoic acid (n=24), linked, glucose substituted | cytosol | 2.4.1.52 | - | -
diacylglycerol kinase (n-C18:0) | ATP + 1,2-Diacyl-sn-glycerol dioctadecanoyl → ADP + 1,2-dioctadecanoyl-sn-glycerol 3-phosphate | cytosol | 2.7.1.107 | - | -
CDP-diacylglycerol synthetase (n-C18:0) | 1,2-dioctadecanoyl-sn-glycerol 3-phosphate + CTP → CDP-1,2-dioctadecanoylglycerol + PPi + H+ | cytosol | 2.7.7.41 | MCX4269400.1 | -
Adenosine 3',5'-bisphosphate 3'-phosphohydrolase | H2O + Adenosine 3-5-bisphosphate → Phosphate + AMP | cytosol | 3.1.3.7 | - | -
4-amino-2-methyl-5-phosphomethylpyrimidine synthetase | H2O + AIR → 2 Formate + 4 H+ + 4-Amino-5-phosphomethyl-2-methylpyrimidine | cytosol | - | - | -
RXN-7678 | NADP + Chlorophyll b → NADPH + O2 + 7(1)-Hydroxychlorophyll a | cytosol | - | - | -
biotin-carboxyl-carrier-protein:carbon-dioxide ligase (ADP-forming) | H2CO3 + Holo-[carboxylase] + ATP → Carboxybiotin-carboxyl-carrier protein + ADP + Phosphate + H+ | cytosol | 6.3.4.14 | MCX4269683.1 and MCX4269648.1 and MCX4269681.1 | -
Acetyl-CoA:carbon-dioxide ligase (ADP-forming) | Acetyl-CoA + Carboxybiotin-carboxyl-carrier protein → Malonyl-CoA + Holo-[carboxylase] | cytosol | 6.4.1.2 | (MCX4269263.1 or MCX4269680.1) and MCX4269263.1 | -
NADH dehydrogenase (menaquinone-8 & 0 protons) | Menaquinone 8 + NADH + H+ → Menaquinol 8 + NAD | cytosol | 1.6.5.3 | MCX4267206.1 | -
fumarate reductase | Fumarate + Menaquinol 8 ⇌ Succinate + Menaquinone 8 | cytosol | 1.3.99.1 | MCX4267764.1 | -
fumarate reductase | Fumarate + 2-Demethylmenaquinol 8 ⇌ Succinate + 2-Demethylmenaquinone 8 | cytosol | 1.3.99.1 | MCX4267764.1 | -
quinone reductase | 2-Demethylmenaquinone 8 + NADH + H+ → 2-Demethylmenaquinol 8 + NAD | cytosol | 1.6.5.2, 1.6.5.3 | MCX4267206.1 | -
S-adenosylmethione:2-demethylmenaquinone methyltransferase | S-Adenosyl-L-methionine + 2-Demethylmenaquinone 8 → S-Adenosyl-homocysteine + H+ + Menaquinone 8 | cytosol | - | - | -
L-Lactate dehydrogenase (menaquinone) | L-Lactate + Menaquinone 8 → Pyruvate + Menaquinol 8 | cytosol | 1.1.2.3 | MCX4268318.1 | -